KBase model GCF_000012965.1: Reactions with no subsystem (part 1 of 2)
Organism: Sulfurimonas denitrificans DSM 1251
199 reactions and 154 genes.

reaction | equation | compartment | EC | gene rule | PMID
rxn00973_c0: citrate hydroxymutase | Citrate ⇌ Isocitrate | cytosol | 4.2.1.3 | SUDEN_RS05460 | -
rxn05457_c0: [Acyl-carrier-protein] acetyltransferase | CoA + Myristoyl-ACP ⇌ Myristoyl-CoA + ACP | cytosol | - | SUDEN_RS07285 | -
rxn10203_c0: myristoyl-glycerol-3-phosphate O-acyltransferase | Glycerol-3-phosphate + Myristoyl-CoA → CoA + 1-tetradecanoyl-sn-glycerol 3-phosphate | cytosol | 2.3.1.15 | SUDEN_RS03490 and SUDEN_RS09220 | -
rxn10212_c0: myristoyl-1-acylglycerol-3-phosphate O-acyltransferase | H+ + Myristoyl-CoA + 1-tetradecanoyl-sn-glycerol 3-phosphate → CoA + 1,2-ditetradecanoyl-sn-glycerol 3-phosphate | cytosol | 2.3.1.51 | SUDEN_RS01610 and SUDEN_RS06455 and SUDEN_RS02545 | -
rxn05459_c0: stearyl-ACP:[acyl-carrier-protein] transferase | CoA + H+ + Octodecanoyl-ACP ⇌ strcoa + ACP | cytosol | 2.3.1.3 | SUDEN_RS07285 | -
rxn10213_c0: stearoyl-1-acylglycerol-3-phosphate O-acyltransferase | H+ + strcoa + 1-octadecanoyl-sn-glycerol 3-phosphate → CoA + 1,2-dioctadecanoyl-sn-glycerol 3-phosphate | cytosol | 2.3.1.51 | SUDEN_RS06455 and SUDEN_RS01610 and SUDEN_RS02545 | -
rxn05453_c0: 13-methyl-tetra-decanoyl-ACP:[acyl-carrier-protein] transferase | CoA + 2 H+ + 13-methyl-tetra-decanoyl-ACP ⇌ fa3coa + ACP | cytosol | 2.3.1.0 | SUDEN_RS07285 | -
rxn10208_c0: isopentadecanoyl-glycerol-3-phosphate O-acyltransferase | Glycerol-3-phosphate + fa3coa → CoA + 1-isopentadecanoyl-sn-glycerol 3-phosphate | cytosol | 2.3.1.15 | SUDEN_RS03490 and SUDEN_RS09220 | -
rxn10217_c0: isopentadecanoyl-1-acylglycerol-3-phosphate O-acyltransferase | fa3coa + 1-isopentadecanoyl-sn-glycerol 3-phosphate → CoA + H+ + 1,2-diisopentadecanoyl-sn-glycerol 3-phosphate | cytosol | 2.3.1.51 | SUDEN_RS06455 and SUDEN_RS01610 and SUDEN_RS02545 | -
rxn10256_c0: isopentadecanoyl-Diacylglycerol kinase | ATP + 1,2-Diisopentadecanoyl-sn-glycerol ⇌ ADP + 1,2-diisopentadecanoyl-sn-glycerol 3-phosphate | cytosol | 2.7.1.107 | SUDEN_RS01650 | -
rxn10223_c0: isopentadecanoyl-phosphatidate cytidylyltransferase | CTP + 1,2-diisopentadecanoyl-sn-glycerol 3-phosphate ⇌ PPi + H+ + CDP-1,2-diisopentadecanoylglycerol | cytosol | 2.7.7.41 | SUDEN_RS00635 | -
rxn10262_c0: isopentadecanoyl-CDPdiacylglycerol:sn-glycerol-3-phosphate 3-phosphatidyltransferase | Glycerol-3-phosphate + CDP-1,2-diisopentadecanoylglycerol ⇌ CMP + Diisopentadecanoylphosphatidylglycerophosphate | cytosol | 2.7.8.5 | SUDEN_RS06460 | -
rxn10268_c0: isopentadecanoyl-Phosphatidylglycerophosphate phosphohydrolase | H2O + Diisopentadecanoylphosphatidylglycerophosphate → Phosphate + H+ + Diisopentadecanoylphosphatidylglycerol | cytosol | 3.1.3.27 | SUDEN_RS07780 | -
rxn10340_c0: isopentadecanoyl-cardiolipin synthase | 2 Diisopentadecanoylphosphatidylglycerol ⇌ Glycerol + Isopentadecanoylcardiolipin (B. subtilis) | cytosol | - | SUDEN_RS06055 | -
rxn10336_c0: stearoyl-cardiolipin synthase | 2 Phosphatidylglycerol dioctadecanoyl ⇌ Glycerol + Stearoylcardiolipin (B. subtilis) | cytosol | - | SUDEN_RS06055 | -
rxn10337_c0: isoheptadecanoyl-cardiolipin synthase | 2 Diisoheptadecanoylphosphatidylglycerol ⇌ Glycerol + Isoheptadecanoylcardiolipin (B. subtilis) | cytosol | - | SUDEN_RS06055 | -
rxn10338_c0: anteisoheptadecanoyl-cardiolipin synthase | 2 Dianteisoheptadecanoylphosphatidylglycerol ⇌ Glycerol + Anteisoheptadecanoylcardiolipin (B. subtilis) | cytosol | - | SUDEN_RS06055 | -
rxn10335_c0: myristoyl-cardiolipin synthase | 2 Phosphatidylglycerol ditetradecanoyl ⇌ Glycerol + Myristoylcardiolipin (B. subtilis) | cytosol | - | SUDEN_RS06055 | -
rxn10342_c0: isohexadecanoyl-cardiolipin synthase | 2 Diisohexadecanoylphosphatidylglycerol ⇌ Glycerol + Isohexadecanoylcardiolipin (B. subtilis) | cytosol | - | SUDEN_RS06055 | -
rxn10334_c0: palmitoyl-cardiolipin synthase | 2 Phosphatidylglycerol dihexadecanoyl ⇌ Glycerol + Palmitoylcardiolipin (B. subtilis) | cytosol | - | SUDEN_RS06055 | -
rxn10339_c0: isotetradecanoyl-cardiolipin synthase | 2 Diisotetradecanoylphosphatidylglycerol ⇌ Glycerol + Isotetradecanoylcardiolipin (B. subtilis) | cytosol | - | SUDEN_RS06055 | -
rxn10341_c0: anteisopentadecanoyl-cardiolipin synthase | 2 Dianteisopentadecanoylphosphatidylglycerol ⇌ Glycerol + Anteisopentadecanoylcardiolipin (B. subtilis) | cytosol | - | SUDEN_RS06055 | -
bio1_biomass: GramNegativeBiomass auto biomass | 35.5403 H2O + 40.1102 ATP + 0.00309647 NAD + 0.00309647 NADP + 0.00309647 CoA + 0.00309647 FAD + 0.00309647 Pyridoxal phosphate + 0.00309647 S-Adenosyl-L-methionine + 0.219088 L-Glutamate + 0.00309647 Heme + 0.00309647 Mn2+ + 0.50987 Glycine + 0.00309647 Zn2+ + 0.427934 L-Alanine + 0.135407 GTP + 0.285438 L-Lysine + 0.200831 L-Aspartate + 0.00309647 GSH + 0.00309647 Sulfate + 0.246697 L-Arginine + 0.0841036 CTP + 0.219088 L-Glutamine + 0.179456 L-Serine + 0.00309647 TPP + 0.00309647 Cu2+ + 0.127801 L-Methionine + 0.0908319 UTP + 0.00309647 Ca2+ + 0.0472019 L-Tryptophan + 0.154519 L-Phenylalanine + 0.120677 L-Tyrosine + 0.0761465 L-Cysteine + 0.00309647 Tetrahydrofolate + 0.00309647 Cl- + 0.375389 L-Leucine + 0.0209904 dATP + 0.00309647 Putrescine + 0.0792636 L-Histidine + 0.184355 L-Proline + 0.200831 L-Asparagine + 0.00309647 Co2+ + 0.352233 L-Valine + 0.211073 L-Threonine + 0.00309647 Calomide + 0.00309647 10-Formyltetrahydrofolate + 0.00309647 K+ + 0.00309647 Riboflavin + 0.011056 dGTP + 0.00309647 Mg + 0.00309647 Spermidine + 0.241799 L-Isoleucine + 0.00309647 5-Methyltetrahydrofolate + 0.011056 dCTP + 0.0209904 TTP + 0.00309647 Siroheme + 0.0250106 Bactoprenyl diphosphate + 0.00309647 Fe2+ + 0.00309647 fe3 + 0.00309647 ACP + 0.00309647 2-Demethylmenaquinone 8 + 0.0250106 core oligosaccharide lipid A + 0.00309647 Menaquinone 8 + 0.010648 phosphatidylethanolamine dioctadecanoyl + 0.010648 Phosphatidylglycerol dioctadecanoyl + 0.00309647 Ubiquinone-8 + 0.0250106 Peptidoglycan polymer (n subunits) + 0.010648 Diisoheptadecanoylphosphatidylethanolamine + 0.010648 Dianteisoheptadecanoylphosphatidylethanolamine + 0.010648 Diisoheptadecanoylphosphatidylglycerol + 0.010648 Dianteisoheptadecanoylphosphatidylglycerol + 0.010648 Stearoylcardiolipin (B. subtilis) + 0.010648 Isoheptadecanoylcardiolipin (B. subtilis) + 0.010648 Anteisoheptadecanoylcardiolipin (B. subtilis) + Protein biosynthesis + DNA replication + RNA transcription → 40 ADP + 39.9969 Phosphate + 0.484611 PPi + 40 H+ + 0.00309647 Dimethylbenzimidazole + 0.00309647 Cobinamide + Biomass + 0.00309647 apo-ACP + 0.0250106 Peptidoglycan polymer (n-1 subunits) | cytosol | - | - | -
rxn10199_c0: Peptidoglycan subunit synthesis | Undecaprenyl-diphospho-N-acetylmuramoyl--N-acetylglucosamine-L-ala-D-glu-meso-2-6-diaminopimeloyl-D-ala-D-ala + Peptidoglycan polymer (n-1 subunits) ⇌ Bactoprenyl diphosphate + Peptidoglycan polymer (n subunits) | cytosol | - | SUDEN_RS09820 | -
rxn10229_c0: isopentadecanoyl-CDPdiacylglycerol-serine O-phosphatidyltransferase | L-Serine + CDP-1,2-diisopentadecanoylglycerol → CMP + 2 H+ + Diisopentadecanoylphosphatidylserine | cytosol | 2.7.8.8 | SUDEN_RS09180 | -
rxn10235_c0: isopentadecanoyl-phosphatidylserine decarboxylase | 2 H+ + Diisopentadecanoylphosphatidylserine ⇌ CO2 + Diisopentadecanoylphosphatidylethanolamine | cytosol | 4.1.1.65 | SUDEN_RS05420 | -
rxn05358_c0: 2-methylbutanoyl-CoA:[acyl-carrier-protein] transferase | 2-Methylbutyryl-CoA + ACP ⇌ CoA + H+ + 2-methylbutyryl-ACP | cytosol | 2.3.1.0 | SUDEN_RS07285 | -
rxn05359_c0: 4-methyl-3-oxo-hexanoyl-ACP:malonyl-[acyl-carrier-protein] C-acyltransferase (decarboxylating) | Malonyl-acyl-carrierprotein- + 2-methylbutyryl-ACP → CO2 + ACP + 4-methyl-3-oxo-hexanoyl-ACP | cytosol | 2.3.1.0 | SUDEN_RS08370 and SUDEN_RS09215 | -
rxn05408_c0: 2-methylpropionyl-CoA:[acyl-carrier-protein] transferase | Isobutyryl-CoA + ACP ⇌ CoA + H+ + isobutyryl-ACP | cytosol | 2.3.1.0 | SUDEN_RS07285 | -
rxn05409_c0: 2-methylpropionyl-ACP:malonyl-[acyl-carrier-protein] C-acyltransferase (decarboxylating) | Malonyl-acyl-carrierprotein- + isobutyryl-ACP → CO2 + ACP + 4-methyl-3-oxo-pentanoyl-ACP | cytosol | 2.3.1.0 | SUDEN_RS08370 and SUDEN_RS09215 | -
rxn05452_c0: 14-methyl-hexa-decanoyl-ACP:[acyl-carrier-protein] transferase | CoA + 2 H+ + 14-methyl-hexa-decanoyl-ACP ⇌ fa12coa + ACP | cytosol | 2.3.1.0 | SUDEN_RS07285 | -
rxn10215_c0: anteisoheptadecanoyl-1-acylglycerol-3-phosphate O-acyltransferase | fa12coa + 1-anteisoheptadecanoyl-sn-glycerol 3-phosphate → CoA + H+ + 1,2-dianteisoheptadecanoyl-sn-glycerol 3-phosphate | cytosol | 2.3.1.51 | SUDEN_RS01610 and SUDEN_RS06455 and SUDEN_RS02545 | -
rxn10254_c0: anteisoheptadecanoyl-Diacylglycerol kinase | ATP + 1,2-Dianteisoheptadecanoyl-sn-glycerol ⇌ ADP + 1,2-dianteisoheptadecanoyl-sn-glycerol 3-phosphate | cytosol | 2.7.1.107 | SUDEN_RS01650 | -
rxn10221_c0: anteisoheptadecanoyl-phosphatidate cytidylyltransferase | CTP + 1,2-dianteisoheptadecanoyl-sn-glycerol 3-phosphate ⇌ PPi + H+ + CDP-1,2-dianteisoheptadecanoylglycerol | cytosol | 2.7.7.41 | SUDEN_RS00635 | -
rxn10227_c0: anteisoheptadecanoyl-CDPdiacylglycerol-serine O-phosphatidyltransferase | L-Serine + CDP-1,2-dianteisoheptadecanoylglycerol → CMP + 2 H+ + Dianteisoheptadecanoylphosphatidylserine | cytosol | 2.7.8.8 | SUDEN_RS09180 | -
rxn10233_c0: anteisoheptadecanoyl-phosphatidylserine decarboxylase | 2 H+ + Dianteisoheptadecanoylphosphatidylserine ⇌ CO2 + Dianteisoheptadecanoylphosphatidylethanolamine | cytosol | 4.1.1.65 | SUDEN_RS05420 | -
rxn10260_c0: anteisoheptadecanoyl-CDPdiacylglycerol:sn-glycerol-3-phosphate 3-phosphatidyltransferase | Glycerol-3-phosphate + CDP-1,2-dianteisoheptadecanoylglycerol ⇌ CMP + Dianteisoheptadecanoylphosphatidylglycerophosphate | cytosol | 2.7.8.5 | SUDEN_RS06460 | -
rxn10266_c0: anteisoheptadecanoyl-Phosphatidylglycerophosphate phosphohydrolase | H2O + Dianteisoheptadecanoylphosphatidylglycerophosphate → Phosphate + H+ + Dianteisoheptadecanoylphosphatidylglycerol | cytosol | 3.1.3.27 | SUDEN_RS07780 | -
rxn10206_c0: anteisoheptadecanoyl-glycerol-3-phosphate O-acyltransferase | Glycerol-3-phosphate + fa12coa → CoA + 1-anteisoheptadecanoyl-sn-glycerol 3-phosphate | cytosol | 2.3.1.15 | SUDEN_RS03490 and SUDEN_RS09220 | -
rxn05451_c0: 12-methyl-tetra-decanoyl-ACP:[acyl-carrier-protein] transferase | CoA + 2 H+ + 12-methyl-tetra-decanoyl-ACP ⇌ fa4coa + ACP | cytosol | 2.3.1.0 | SUDEN_RS07285 | -
rxn10209_c0: anteisopentadecanoyl-glycerol-3-phosphate O-acyltransferase | Glycerol-3-phosphate + fa4coa → CoA + 1-anteisopentadecanoyl-sn-glycerol 3-phosphate | cytosol | 2.3.1.15 | SUDEN_RS03490 and SUDEN_RS09220 | -
rxn10218_c0: anteisopentadecanoyl-1-acylglycerol-3-phosphate O-acyltransferase | fa4coa + 1-anteisopentadecanoyl-sn-glycerol 3-phosphate → CoA + H+ + 1,2-dianteisopentadecanoyl-sn-glycerol 3-phosphate | cytosol | 2.3.1.51 | SUDEN_RS06455 and SUDEN_RS01610 and SUDEN_RS02545 | -
rxn10224_c0: anteisopentadecanoyl-phosphatidate cytidylyltransferase | CTP + 1,2-dianteisopentadecanoyl-sn-glycerol 3-phosphate ⇌ PPi + H+ + CDP-1,2-dianteisopentadecanoylglycerol | cytosol | 2.7.7.41 | SUDEN_RS00635 | -
rxn10230_c0: anteisopentadecanoyl-CDPdiacylglycerol-serine O-phosphatidyltransferase | L-Serine + CDP-1,2-dianteisopentadecanoylglycerol → CMP + 2 H+ + Dianteisopentadecanoylphosphatidylserine | cytosol | 2.7.8.8 | SUDEN_RS09180 | -
rxn10236_c0: anteisopentadecanoyl-phosphatidylserine decarboxylase | 2 H+ + Dianteisopentadecanoylphosphatidylserine ⇌ CO2 + Dianteisopentadecanoylphosphatidylethanolamine | cytosol | 4.1.1.65 | SUDEN_RS05420 | -
rxn10263_c0: anteisopentadecanoyl-CDPdiacylglycerol:sn-glycerol-3-phosphate 3-phosphatidyltransferase | Glycerol-3-phosphate + CDP-1,2-dianteisopentadecanoylglycerol ⇌ CMP + Dianteisopentadecanoylphosphatidylglycerophosphate | cytosol | 2.7.8.5 | SUDEN_RS06460 | -
rxn10269_c0: anteisopentadecanoyl-Phosphatidylglycerophosphate phosphohydrolase | H2O + Dianteisopentadecanoylphosphatidylglycerophosphate → Phosphate + H+ + Dianteisopentadecanoylphosphatidylglycerol | cytosol | 3.1.3.27 | SUDEN_RS07780 | -
rxn10257_c0: anteisopentadecanoyl-Diacylglycerol kinase | ATP + 1,2-Dianteisopentadecanoyl-sn-glycerol ⇌ ADP + 1,2-dianteisopentadecanoyl-sn-glycerol 3-phosphate | cytosol | 2.7.1.107 | SUDEN_RS01650 | -
rxn05455_c0: 12-methyl-tridecanoyl-ACP:[acyl-carrier-protein] transferase | CoA + 2 H+ + 12-methyl-tridecanoyl-ACP ⇌ fa1coa + ACP | cytosol | 2.3.1.0 | SUDEN_RS07285 | -
rxn10216_c0: isotetradecanoyl-1-acylglycerol-3-phosphate O-acyltransferase | fa1coa + 1-isotetradecanoyl-sn-glycerol 3-phosphate → CoA + H+ + 1,2-diisotetradecanoyl-sn-glycerol 3-phosphate | cytosol | 2.3.1.51 | SUDEN_RS06455 and SUDEN_RS01610 and SUDEN_RS02545 | -
rxn10222_c0: isotetradecanoyl-phosphatidate cytidylyltransferase | CTP + 1,2-diisotetradecanoyl-sn-glycerol 3-phosphate ⇌ PPi + H+ + CDP-1,2-diisotetradecanoylglycerol | cytosol | 2.7.7.41 | SUDEN_RS00635 | -
rxn10228_c0: isotetradecanoyl-CDPdiacylglycerol-serine O-phosphatidyltransferase | L-Serine + CDP-1,2-diisotetradecanoylglycerol → CMP + 2 H+ + Diisotetradecanoylphosphatidylserine | cytosol | 2.7.8.8 | SUDEN_RS09180 | -
rxn10234_c0: isotetradecanoyl-phosphatidylserine decarboxylase | 2 H+ + Diisotetradecanoylphosphatidylserine ⇌ CO2 + Diisotetradecanoylphosphatidylethanolamine | cytosol | 4.1.1.65 | SUDEN_RS05420 | -
rxn10261_c0: isotetradecanoyl-CDPdiacylglycerol:sn-glycerol-3-phosphate 3-phosphatidyltransferase | Glycerol-3-phosphate + CDP-1,2-diisotetradecanoylglycerol ⇌ CMP + Diisotetradecanoylphosphatidylglycerophosphate | cytosol | 2.7.8.5 | SUDEN_RS06460 | -
rxn10267_c0: isotetradecanoyl-Phosphatidylglycerophosphate phosphohydrolase | H2O + Diisotetradecanoylphosphatidylglycerophosphate → Phosphate + H+ + Diisotetradecanoylphosphatidylglycerol | cytosol | 3.1.3.27 | SUDEN_RS07780 | -
rxn10255_c0: isotetradecanoyl-Diacylglycerol kinase | ATP + 1,2-Diisotetradecanoyl-sn-glycerol ⇌ ADP + 1,2-diisotetradecanoyl-sn-glycerol 3-phosphate | cytosol | 2.7.1.107 | SUDEN_RS01650 | -
rxn10207_c0: isotetradecanoyl-glycerol-3-phosphate O-acyltransferase | Glycerol-3-phosphate + fa1coa → CoA + 1-isotetradecanoyl-sn-glycerol 3-phosphate | cytosol | 2.3.1.15 | SUDEN_RS03490 and SUDEN_RS09220 | -
rxn05454_c0: 15-methyl-hexa-decanoyl-ACP:[acyl-carrier-protein] transferase | CoA + 2 H+ + 15-methyl-hexa-decanoyl-ACP ⇌ fa11coa + ACP | cytosol | 2.3.1.0 | SUDEN_RS07285 | -
rxn10205_c0: isoheptadecanoyl-glycerol-3-phosphate O-acyltransferase | Glycerol-3-phosphate + fa11coa → CoA + 1-isoheptadecanoyl-sn-glycerol 3-phosphate | cytosol | 2.3.1.15 | SUDEN_RS03490 and SUDEN_RS09220 | -
rxn10214_c0: isoheptadecanoyl-1-acylglycerol-3-phosphate O-acyltransferase | fa11coa + 1-isoheptadecanoyl-sn-glycerol 3-phosphate → CoA + H+ + 1,2-diisoheptadecanoyl-sn-glycerol 3-phosphate | cytosol | 2.3.1.51 | SUDEN_RS06455 and SUDEN_RS01610 and SUDEN_RS02545 | -
rxn10253_c0: isoheptadecanoyl-Diacylglycerol kinase | ATP + 1,2-Diisoheptadecanoyl-sn-glycerol ⇌ ADP + 1,2-diisoheptadecanoyl-sn-glycerol 3-phosphate | cytosol | 2.7.1.107 | SUDEN_RS01650 | -
rxn10220_c0: isoheptadecanoyl-phosphatidate cytidylyltransferase | CTP + 1,2-diisoheptadecanoyl-sn-glycerol 3-phosphate ⇌ PPi + H+ + CDP-1,2-diisoheptadecanoylglycerol | cytosol | 2.7.7.41 | SUDEN_RS00635 | -
rxn10226_c0: isoheptadecanoyl-CDPdiacylglycerol-serine O-phosphatidyltransferase | L-Serine + CDP-1,2-diisoheptadecanoylglycerol → CMP + 2 H+ + Diisoheptadecanoylphosphatidylserine | cytosol | 2.7.8.8 | SUDEN_RS09180 | -
rxn10232_c0: isoheptadecanoyl-phosphatidylserine decarboxylase | 2 H+ + Diisoheptadecanoylphosphatidylserine ⇌ CO2 + Diisoheptadecanoylphosphatidylethanolamine | cytosol | 4.1.1.65 | SUDEN_RS05420 | -
rxn10259_c0: isoheptadecanoyl-CDPdiacylglycerol:sn-glycerol-3-phosphate 3-phosphatidyltransferase | Glycerol-3-phosphate + CDP-1,2-diisoheptadecanoylglycerol ⇌ CMP + Diisoheptadecanoylphosphatidylglycerophosphate | cytosol | 2.7.8.5 | SUDEN_RS06460 | -
rxn10265_c0: isoheptadecanoyl-Phosphatidylglycerophosphate phosphohydrolase | H2O + Diisoheptadecanoylphosphatidylglycerophosphate → Phosphate + H+ + Diisoheptadecanoylphosphatidylglycerol | cytosol | 3.1.3.27 | SUDEN_RS07780 | -
rxn05456_c0: 14-methyl-pentadecanoyl-ACP:[acyl-carrier-protein] transferase | CoA + 2 H+ + 14-methyl-pentadecanoyl-ACP ⇌ fa6coa + ACP | cytosol | 2.3.1.0 | SUDEN_RS07285 | -
rxn10219_c0: isohexadecanoyl-1-acylglycerol-3-phosphate O-acyltransferase | fa6coa + 1-isohexadecanoyl-sn-glycerol 3-phosphate → CoA + H+ + 1,2-diisohexadecanoyl-sn-glycerol 3-phosphate | cytosol | 2.3.1.51 | SUDEN_RS06455 and SUDEN_RS01610 and SUDEN_RS02545 | -
rxn10225_c0: isohexadecanoyl-phosphatidate cytidylyltransferase | CTP + 1,2-diisohexadecanoyl-sn-glycerol 3-phosphate ⇌ PPi + H+ + CDP-1,2-diisohexadecanoylglycerol | cytosol | 2.7.7.41 | SUDEN_RS00635 | -
rxn10231_c0: isohexadecanoyl-CDPdiacylglycerol-serine O-phosphatidyltransferase | L-Serine + CDP-1,2-diisohexadecanoylglycerol → CMP + 2 H+ + Diisohexadecanoylphosphatidylserine | cytosol | 2.7.8.8 | SUDEN_RS09180 | -
rxn10237_c0: isohexadecanoyl-phosphatidylserine decarboxylase | 2 H+ + Diisohexadecanoylphosphatidylserine ⇌ CO2 + Diisohexadecanoylphosphatidylethanolamine | cytosol | 4.1.1.65 | SUDEN_RS05420 | -
rxn10264_c0: isohexadecanoyl-CDPdiacylglycerol:sn-glycerol-3-phosphate 3-phosphatidyltransferase | Glycerol-3-phosphate + CDP-1,2-diisohexadecanoylglycerol ⇌ CMP + Diisohexadecanoylphosphatidylglycerophosphate | cytosol | 2.7.8.5 | SUDEN_RS06460 | -
rxn10270_c0: isohexadecanoyl-Phosphatidylglycerophosphate phosphohydrolase | H2O + Diisohexadecanoylphosphatidylglycerophosphate → Phosphate + H+ + Diisohexadecanoylphosphatidylglycerol | cytosol | 3.1.3.27 | SUDEN_RS07780 | -
rxn10258_c0: isohexadecanoyl-Diacylglycerol kinase | ATP + 1,2-Diisohexadecanoyl-sn-glycerol ⇌ ADP + 1,2-diisohexadecanoyl-sn-glycerol 3-phosphate | cytosol | 2.7.1.107 | SUDEN_RS01650 | -
rxn10210_c0: isohexadecanoyl-glycerol-3-phosphate O-acyltransferase | Glycerol-3-phosphate + fa6coa → CoA + 1-isohexadecanoyl-sn-glycerol 3-phosphate | cytosol | 2.3.1.15 | SUDEN_RS03490 and SUDEN_RS09220 | -
rxn05383_c0: 3-methylbutanoyl-CoA:[acyl-carrier-protein] transferase | Isovaleryl-CoA + ACP ⇌ CoA + H+ + isovaleryl-ACP | cytosol | 2.3.1.0 | SUDEN_RS07285 | -
rxn05384_c0: 3-methylbutanoyl-ACP:malonyl-[acyl-carrier-protein] C-acyltransferase (decarboxylating) | Malonyl-acyl-carrierprotein- + isovaleryl-ACP → CO2 + ACP + 5-methyl-3-oxo-hexanoyl-ACP | cytosol | 2.3.1.0 | SUDEN_RS08370 and SUDEN_RS09215 | -
rxn05385_c0: 5-methyl-3-oxo-hexanoyl-ACP:NADP+ oxidoreductase | NADPH + H+ + 5-methyl-3-oxo-hexanoyl-ACP ⇌ NADP + 5-methyl-3-hydroxy-hexanoyl-ACP | cytosol | 1.1.1.0 | SUDEN_RS06430 and SUDEN_RS08390 | -
rxn05386_c0: 5-methyl-3-hydroxy-hexanoyl-ACP hydro-lyase | 5-methyl-3-hydroxy-hexanoyl-ACP → H2O + 5-methyl-trans-hex-2-enoyl-ACP | cytosol | 4.2.1.0 | - | -
rxn05439_c0: 5-methyl-trans-hex-2-enoyl-ACP:NAD+ oxidoreductase (A-specific) | NADH + H+ + 5-methyl-trans-hex-2-enoyl-ACP → NAD + 5-methyl-hexanoyl-ACP | cytosol | 1.3.1.0 | SUDEN_RS09115 | -
rxn05388_c0: 5-methyl-hexanoyl-ACP:malonyl-[acyl-carrier-protein] C-acyltransferase (decarboxylating) | Malonyl-acyl-carrierprotein- + 5-methyl-hexanoyl-ACP → CO2 + ACP + 7-methyl-3-oxo-octanoyl-ACP | cytosol | 2.3.1.0 | SUDEN_RS08370 and SUDEN_RS09215 | -
rxn05389_c0: 7-methyl-3-oxo-octanoyl-ACP:NADP+ oxidoreductase | NADPH + H+ + 7-methyl-3-oxo-octanoyl-ACP ⇌ NADP + 7-methyl-3-hydroxy-octanoyl-ACP | cytosol | 1.1.1.0 | SUDEN_RS08390 and SUDEN_RS06430 | -
rxn05390_c0: 7-methyl-3-hydroxy-octanoyl-ACP hydro-lyase | 7-methyl-3-hydroxy-octanoyl-ACP → H2O + 7-methyl-trans-oct-2-enoyl-ACP | cytosol | 4.2.1.0 | - | -
rxn05440_c0: 7-methyl-trans-oct-2-enoyl-ACP:NAD+ oxidoreductase (A-specific) | NADH + H+ + 7-methyl-trans-oct-2-enoyl-ACP → NAD + 7-methyl-octanoyl-ACP | cytosol | 1.3.1.0 | SUDEN_RS09115 | -
rxn05392_c0: 7-methyl-octanoyl-ACP:malonyl-[acyl-carrier-protein] C-acyltransferase (decarboxylating) | Malonyl-acyl-carrierprotein- + 7-methyl-octanoyl-ACP → CO2 + ACP + 9-methyl-3-oxo-decanoyl-ACP | cytosol | 2.3.1.0 | SUDEN_RS08370 and SUDEN_RS09215 | -
rxn05393_c0: 9-methyl-3-oxo-decanoyl-ACP:NADP+ oxidoreductase | NADPH + H+ + 9-methyl-3-oxo-decanoyl-ACP ⇌ NADP + 9-methyl-3-hydroxy-decanoyl-ACP | cytosol | 1.1.1.0 | SUDEN_RS06430 and SUDEN_RS08390 | -
rxn05394_c0: 9-methyl-3-hydroxy-decanoyl-ACP hydro-lyase | 9-methyl-3-hydroxy-decanoyl-ACP → H2O + 9-methyl-trans-dec-2-enoyl-ACP | cytosol | 4.2.1.0 | - | -
rxn05441_c0: 9-methyl-trans-dec-2-enoyl-ACP:NAD+ oxidoreductase (A-specific) | NADH + H+ + 9-methyl-trans-dec-2-enoyl-ACP → NAD + 9-methyl-decanoyl-ACP | cytosol | 1.3.1.0 | SUDEN_RS09115 | -
rxn05396_c0: 9-methyl-decanoyl-ACP:malonyl-[acyl-carrier-protein] C-acyltransferase (decarboxylating) | Malonyl-acyl-carrierprotein- + 9-methyl-decanoyl-ACP → CO2 + ACP + 11-methyl-3-oxo-dodecanoyl-ACP | cytosol | 2.3.1.0 | SUDEN_RS08370 and SUDEN_RS09215 | -
rxn05397_c0: 11-methyl-3-oxo-dodecanoyl-ACP:NADP+ oxidoreductase | NADPH + H+ + 11-methyl-3-oxo-dodecanoyl-ACP ⇌ NADP + 11-methyl-3-hydroxy-dodecanoyl-ACP | cytosol | 1.1.1.0 | SUDEN_RS06430 and SUDEN_RS08390 | -
rxn05398_c0: 11-methyl-3-hydroxy-dodecanoyl-ACP hydro-lyase | 11-methyl-3-hydroxy-dodecanoyl-ACP → H2O + 11-methyl-trans-dodec-2-enoyl-ACP | cytosol | 4.2.1.0 | - | -
rxn05442_c0: 11-methyl-trans-dodec-2-enoyl-ACP:NAD+ oxidoreductase (A-specific) | NADH + H+ + 11-methyl-trans-dodec-2-enoyl-ACP → NAD + 11-methyl-dodecanoyl-ACP | cytosol | 1.3.1.0 | SUDEN_RS09115 | -